A KEGG organism pathway
Organism: Ricinus communis (castor bean) (Eukaryotes > Plants > Eudicots > Spurge family)
Genes are placed on KEGG's reference pathway by orthology. The organism may not use every step.

## Reaction sequence 1
1) Pyruvate => (S)-2-Acetolactate. (S)-2-Acetolactate + CO2 <=> 2 Pyruvate (R00226, EC 2.2.1.6). Catalysed by acetolactate synthase I/II/III large subunit: 8269225; acetolactate synthase I/III small subunit: 8262764, 8263450, 8279677.
2) (S)-2-Acetolactate <=> 3-Hydroxy-3-methyl-2-oxobutanoic acid (R05071, EC 1.1.1.86). Catalysed by ketol-acid reductoisomerase: 8259228, 8264200.
3) 3-Hydroxy-3-methyl-2-oxobutanoic acid => (R)-2,3-Dihydroxy-3-methylbutanoate. (R)-2,3-Dihydroxy-3-methylbutanoate + NADP+ <=> 3-Hydroxy-3-methyl-2-oxobutanoic acid + NADPH + H+ (R04440, EC 1.1.1.86). Catalysed by ketol-acid reductoisomerase: 8259228, 8264200.
  Alternative to steps 2-3: (S)-2-Acetolactate => (R)-2,3-Dihydroxy-3-methylbutanoate. (R)-2,3-Dihydroxy-3-methylbutanoate + NADP+ <=> (S)-2-Acetolactate + NADPH + H+ (R04439, EC 1.1.1.86). Catalysed by ketol-acid reductoisomerase: 8259228, 8264200.
4) (R)-2,3-Dihydroxy-3-methylbutanoate => 3-Methyl-2-oxobutanoic acid. (R)-2,3-Dihydroxy-3-methylbutanoate <=> 3-Methyl-2-oxobutanoic acid + H2O (R04441, EC 4.2.1.9). Catalysed by dihydroxy-acid dehydratase: 8265627.
5) 3-Methyl-2-oxobutanoic acid <=> L-Valine. L-Valine + 2-Oxoglutarate <=> 3-Methyl-2-oxobutanoic acid + L-Glutamate (R01214, EC 2.6.1.42). Catalysed by branched-chain amino acid aminotransferase: 8265233, 8265234, 8265235, 8267663, 8268869.
6) New starting compound: 2-Oxobutanoate => (S)-2-Aceto-2-hydroxybutanoate. Pyruvate + 2-Oxobutanoate <=> (S)-2-Aceto-2-hydroxybutanoate + CO2 (R08648, EC 2.2.1.6). Catalysed by acetolactate synthase I/II/III large subunit: 8269225; acetolactate synthase I/III small subunit: 8262764, 8263450, 8279677.
7) (S)-2-Aceto-2-hydroxybutanoate <=> (R)-3-Hydroxy-3-methyl-2-oxopentanoate (R05069, EC 1.1.1.86). Catalysed by ketol-acid reductoisomerase: 8259228, 8264200.
8) (R)-3-Hydroxy-3-methyl-2-oxopentanoate => (R)-2,3-Dihydroxy-3-methylpentanoate. (R)-2,3-Dihydroxy-3-methylpentanoate + NADP+ <=> (R)-3-Hydroxy-3-methyl-2-oxopentanoate + NADPH + H+ (R05068, EC 1.1.1.86). Catalysed by ketol-acid reductoisomerase: 8259228, 8264200.
9) (R)-2,3-Dihydroxy-3-methylpentanoate => (S)-3-Methyl-2-oxopentanoic acid. (R)-2,3-Dihydroxy-3-methylpentanoate <=> (S)-3-Methyl-2-oxopentanoic acid + H2O (R05070, EC 4.2.1.9). Catalysed by dihydroxy-acid dehydratase: 8265627.
10) (S)-3-Methyl-2-oxopentanoic acid <=> L-Isoleucine. L-Isoleucine + 2-Oxoglutarate <=> (S)-3-Methyl-2-oxopentanoic acid + L-Glutamate (R02199, EC 2.6.1.42). Catalysed by branched-chain amino acid aminotransferase: 8265233, 8265234, 8265235, 8267663, 8268869.

## Reaction sequence 2
1) L-Aspartate => 4-Phospho-L-aspartate. ATP + L-Aspartate <=> ADP + 4-Phospho-L-aspartate (R00480, EC 2.7.2.4). Catalysed by aspartate kinase: 8273113; bifunctional aspartokinase / homoserine dehydrogenase 1: 8277163.
2) 4-Phospho-L-aspartate => L-Aspartate 4-semialdehyde. L-Aspartate 4-semialdehyde + Orthophosphate + NADP+ <=> 4-Phospho-L-aspartate + NADPH + H+ (R02291, EC 1.2.1.11). Catalysed by aspartate-semialdehyde dehydrogenase: 8270673.
3) L-Aspartate 4-semialdehyde => (2S,4S)-4-Hydroxy-2,3,4,5-tetrahydrodipicolinate. L-Aspartate 4-semialdehyde + Pyruvate <=> (2S,4S)-4-Hydroxy-2,3,4,5-tetrahydrodipicolinate + H2O (R10147, EC 4.3.3.7). Catalysed by 4-hydroxy-tetrahydrodipicolinate synthase: 8268768.
4) (2S,4S)-4-Hydroxy-2,3,4,5-tetrahydrodipicolinate => 2,3,4,5-Tetrahydrodipicolinate. 2,3,4,5-Tetrahydrodipicolinate + NAD+ + H2O <=> (2S,4S)-4-Hydroxy-2,3,4,5-tetrahydrodipicolinate + NADH + H+ (R04198, EC 1.17.1.8). Catalysed by 4-hydroxy-tetrahydrodipicolinate reductase: 8261695. Alternatively: 2,3,4,5-Tetrahydrodipicolinate + NADP+ + H2O <=> (2S,4S)-4-Hydroxy-2,3,4,5-tetrahydrodipicolinate + NADPH + H+ (R04199, EC 1.17.1.8). Catalysed by 4-hydroxy-tetrahydrodipicolinate reductase: 8261695.
5) 2,3,4,5-Tetrahydrodipicolinate => LL-2,6-Diaminoheptanedioate. LL-2,6-Diaminoheptanedioate + 2-Oxoglutarate <=> 2,3,4,5-Tetrahydrodipicolinate + L-Glutamate + H2O (R07613, EC 2.6.1.83). Catalysed by LL-diaminopimelate aminotransferase: 8261779, 8263010, 8263376, 8268863.
6) LL-2,6-Diaminoheptanedioate <=> meso-2,6-Diaminoheptanedioate (R02735, EC 5.1.1.7). Catalysed by diaminopimelate epimerase: 8276609.
7) meso-2,6-Diaminoheptanedioate => L-Lysine. meso-2,6-Diaminoheptanedioate <=> L-Lysine + CO2 (R00451, EC 4.1.1.20). Catalysed by diaminopimelate decarboxylase: 8285351.

## Reaction sequence 3
1) 5-Phospho-alpha-D-ribose 1-diphosphate => 1-(5-Phospho-D-ribosyl)-ATP. 1-(5-Phospho-D-ribosyl)-ATP + Diphosphate <=> ATP + 5-Phospho-alpha-D-ribose 1-diphosphate (R01071, EC 2.4.2.17). Catalysed by ATP phosphoribosyltransferase: 8270046.
2) 1-(5-Phospho-D-ribosyl)-ATP => Phosphoribosyl-AMP. 1-(5-Phospho-D-ribosyl)-ATP + H2O <=> Phosphoribosyl-AMP + Diphosphate (R04035, EC 3.6.1.31). Catalysed by phosphoribosyl-AMP cyclohydrolase / phosphoribosyl-ATP pyrophosphohydrolase: 8273079.
3) Phosphoribosyl-AMP => 5-(5-Phospho-D-ribosylaminoformimino)-1-(5-phosphoribosyl)-imidazole-4-carboxamide. Phosphoribosyl-AMP + H2O <=> 5-(5-Phospho-D-ribosylaminoformimino)-1-(5-phosphoribosyl)-imidazole-4-carboxamide (R04037, EC 3.5.4.19). Catalysed by phosphoribosyl-AMP cyclohydrolase / phosphoribosyl-ATP pyrophosphohydrolase: 8273079.
4) 5-(5-Phospho-D-ribosylaminoformimino)-1-(5-phosphoribosyl)-imidazole-4-carboxamide <=> N-(5'-Phospho-D-1'-ribulosylformimino)-5-amino-1-(5''-phospho-D-ribosyl)-4-imidazolecarboxamide (R04640, EC 5.3.1.16). Catalysed by phosphoribosylformimino-5-aminoimidazole carboxamide ribotide isomerase: 8267168.
5) N-(5'-Phospho-D-1'-ribulosylformimino)-5-amino-1-(5''-phospho-D-ribosyl)-4-imidazolecarboxamide => D-erythro-1-(Imidazol-4-yl)glycerol 3-phosphate. N-(5'-Phospho-D-1'-ribulosylformimino)-5-amino-1-(5''-phospho-D-ribosyl)-4-imidazolecarboxamide + L-Glutamine <=> D-erythro-1-(Imidazol-4-yl)glycerol 3-phosphate + 1-(5'-Phosphoribosyl)-5-amino-4-imidazolecarboxamide + L-Glutamate (R04558, EC 4.3.2.10). Catalysed by imidazole glycerol-phosphate synthase: 8266248.
6) D-erythro-1-(Imidazol-4-yl)glycerol 3-phosphate => 3-(Imidazol-4-yl)-2-oxopropyl phosphate. D-erythro-1-(Imidazol-4-yl)glycerol 3-phosphate <=> 3-(Imidazol-4-yl)-2-oxopropyl phosphate + H2O (R03457, EC 4.2.1.19). Catalysed by imidazoleglycerol-phosphate dehydratase: 8280924.
7) 3-(Imidazol-4-yl)-2-oxopropyl phosphate => L-Histidinol phosphate. L-Histidinol phosphate + 2-Oxoglutarate <=> 3-(Imidazol-4-yl)-2-oxopropyl phosphate + L-Glutamate (R03243, EC 2.6.1.9). Catalysed by histidinol-phosphate aminotransferase: 8268787.
8) L-Histidinol phosphate => L-Histidinol. L-Histidinol phosphate + H2O <=> L-Histidinol + Orthophosphate (R03013, EC 3.1.3.15). Catalysed by inositol-phosphate phosphatase / L-galactose 1-phosphate phosphatase / histidinol-phosphatase: 8284328.
9) L-Histidinol => L-Histidinal. L-Histidinol + NAD+ <=> L-Histidinal + NADH + H+ (R03012, EC 1.1.1.23). Catalysed by histidinol dehydrogenase: 8282490.
10) L-Histidinal => L-Histidine. L-Histidinal + H2O + NAD+ <=> L-Histidine + NADH + H+ (R01163, EC 1.1.1.23). Catalysed by histidinol dehydrogenase: 8282490.

## Reaction sequence 4 (genes listed for only part of it)
1) L-Aspartate => 4-Phospho-L-aspartate. Reaction R00480 (8273113, 8277163), as in step 1 of reaction sequence 2.
2) 4-Phospho-L-aspartate => L-Aspartate 4-semialdehyde. Reaction R02291 (8270673), as in step 2 of reaction sequence 2.
3) L-Aspartate 4-semialdehyde => L-Homoserine. L-Homoserine + NAD+ <=> L-Aspartate 4-semialdehyde + NADH + H+ (R01773, EC 1.1.1.3). Catalysed by bifunctional aspartokinase / homoserine dehydrogenase 1: 8277163. Alternatively: L-Homoserine + NADP+ <=> L-Aspartate 4-semialdehyde + NADPH + H+ (R01775, EC 1.1.1.3). Catalysed by bifunctional aspartokinase / homoserine dehydrogenase 1: 8277163.
4) L-Homoserine => O-Succinyl-L-homoserine. Reaction R01777. No gene is listed for this step.
5) O-Succinyl-L-homoserine => L-Cystathionine. O-Succinyl-L-homoserine + L-Cysteine <=> L-Cystathionine + Succinate (R03260, EC 2.5.1.48). Catalysed by cystathionine gamma-synthase: 8283445.
6) From the product of step 3: L-Homoserine => O-Phospho-L-homoserine. ATP + L-Homoserine <=> ADP + O-Phospho-L-homoserine (R01771, EC 2.7.1.39). Catalysed by homoserine kinase: 8282718.
7) O-Phospho-L-homoserine => L-Cystathionine. O-Phospho-L-homoserine + L-Cysteine <=> L-Cystathionine + Orthophosphate (R13363, EC 2.5.1.160). Catalysed by plant cystathionine gamma-synthase: 8283445.
8) L-Cystathionine => L-Homocysteine. L-Cystathionine + H2O <=> L-Homocysteine + Ammonia + Pyruvate (R01286, EC 4.4.1.13). Catalysed by cysteine-S-conjugate beta-lyase: 8273083.
9) L-Homocysteine => L-Methionine. 5-Methyltetrahydropteroyltri-L-glutamate + L-Homocysteine <=> Tetrahydropteroyltri-L-glutamate + L-Methionine (R04405, EC 2.1.1.14). Catalysed by 5-methyltetrahydropteroyltriglutamate--homocysteine methyltransferase: 8282375, 8286584.

## Reaction sequence 5
1) Phosphoenolpyruvate + D-Erythrose 4-phosphate => 2-Dehydro-3-deoxy-D-arabino-heptonate 7-phosphate. Phosphoenolpyruvate + D-Erythrose 4-phosphate + H2O <=> 2-Dehydro-3-deoxy-D-arabino-heptonate 7-phosphate + Orthophosphate (R01826, EC 2.5.1.54). Catalysed by 3-deoxy-7-phosphoheptulonate synthase: 8269026, 8273531, 8281676.
2) 2-Dehydro-3-deoxy-D-arabino-heptonate 7-phosphate => 3-Dehydroquinate. 2-Dehydro-3-deoxy-D-arabino-heptonate 7-phosphate <=> 3-Dehydroquinate + Orthophosphate (R03083, EC 4.2.3.4). Catalysed by 3-dehydroquinate synthase: 8260644.
3) 3-Dehydroquinate => 3-Dehydroshikimate. 3-Dehydroquinate <=> 3-Dehydroshikimate + H2O (R03084, EC 4.2.1.10). Catalysed by 3-dehydroquinate dehydratase / shikimate dehydrogenase: 8262376, 8287192, 8288475, 8288476, 8288477.
4) 3-Dehydroshikimate => Shikimate. Shikimate + NADP+ <=> 3-Dehydroshikimate + NADPH + H+ (R02413, EC 1.1.1.25). Catalysed by 3-dehydroquinate dehydratase / shikimate dehydrogenase: 8262376, 8287192, 8288475, 8288476, 8288477.
5) Shikimate => Shikimate 3-phosphate. ATP + Shikimate <=> ADP + Shikimate 3-phosphate (R02412, EC 2.7.1.71). Catalysed by shikimate kinase: 8261211, 8268224, 8281420.
6) Shikimate 3-phosphate => 5-O-(1-Carboxyvinyl)-3-phosphoshikimate. Phosphoenolpyruvate + Shikimate 3-phosphate <=> Orthophosphate + 5-O-(1-Carboxyvinyl)-3-phosphoshikimate (R03460, EC 2.5.1.19). Catalysed by 3-phosphoshikimate 1-carboxyvinyltransferase: 8270610.
7) 5-O-(1-Carboxyvinyl)-3-phosphoshikimate => Chorismate. 5-O-(1-Carboxyvinyl)-3-phosphoshikimate <=> Chorismate + Orthophosphate (R01714, EC 4.2.3.5). Catalysed by chorismate synthase: 8260105.

## Reaction sequence 6
1) Chorismate => Anthranilate. Chorismate + Ammonia <=> Anthranilate + Pyruvate + H2O (R00985, EC 4.1.3.27). Catalysed by anthranilate synthase component I: 8270462, 8286432; anthranilate synthase component II: 8272309. Alternatively: Chorismate + L-Glutamine <=> Anthranilate + Pyruvate + L-Glutamate (R00986, EC 4.1.3.27). Catalysed by anthranilate synthase component I: 8270462, 8286432; anthranilate synthase component II: 8272309.
2) Anthranilate => N-(5-Phospho-D-ribosyl)anthranilate. N-(5-Phospho-D-ribosyl)anthranilate + Diphosphate <=> Anthranilate + 5-Phospho-alpha-D-ribose 1-diphosphate (R01073, EC 2.4.2.18). Catalysed by anthranilate phosphoribosyltransferase: 8288985.
3) N-(5-Phospho-D-ribosyl)anthranilate <=> 1-(2-Carboxyphenylamino)-1-deoxy-D-ribulose 5-phosphate (R03509, EC 5.3.1.24). Catalysed by phosphoribosylanthranilate isomerase: 8265359.
4) 1-(2-Carboxyphenylamino)-1-deoxy-D-ribulose 5-phosphate => Indoleglycerol phosphate. 1-(2-Carboxyphenylamino)-1-deoxy-D-ribulose 5-phosphate <=> Indoleglycerol phosphate + CO2 + H2O (R03508, EC 4.1.1.48). Catalysed by indole-3-glycerol phosphate synthase: 8289700.
5) Indoleglycerol phosphate => L-Tryptophan. L-Serine + Indoleglycerol phosphate <=> L-Tryptophan + D-Glyceraldehyde 3-phosphate + H2O (R02722, EC 4.2.1.20). Catalysed by tryptophan synthase alpha chain: 8274723; tryptophan synthase beta chain: 8260816, 8284236.

## Reaction sequence 7
1) L-Glutamate => N-Acetyl-L-glutamate. Acetyl-CoA + L-Glutamate <=> CoA + N-Acetyl-L-glutamate (R00259, EC 2.3.1.1). Catalysed by glutamate N-acetyltransferase / amino-acid N-acetyltransferase: 8269377; amino-acid N-acetyltransferase: 8283374.
2) N-Acetyl-L-glutamate => N-Acetyl-L-glutamate 5-phosphate. ATP + N-Acetyl-L-glutamate <=> ADP + N-Acetyl-L-glutamate 5-phosphate (R02649, EC 2.7.2.8). Catalysed by acetylglutamate kinase: 8275303.
3) N-Acetyl-L-glutamate 5-phosphate => N-Acetyl-L-glutamate 5-semialdehyde. N-Acetyl-L-glutamate 5-semialdehyde + Orthophosphate + NADP+ <=> N-Acetyl-L-glutamate 5-phosphate + NADPH + H+ (R03443, EC 1.2.1.38). Catalysed by N-acetyl-gamma-glutamyl-phosphate reductase: 8283261.
4) N-Acetyl-L-glutamate 5-semialdehyde => N-Acetylornithine. N-Acetylornithine + 2-Oxoglutarate <=> N-Acetyl-L-glutamate 5-semialdehyde + L-Glutamate (R02283, EC 2.6.1.11). Catalysed by acetylornithine aminotransferase: 112533692, 8272606.
5) N-Acetylornithine => L-Ornithine. N-Acetylornithine + H2O <=> Acetate + L-Ornithine (R00669, EC 3.5.1.14, 3.5.1.16). Catalysed by acetylornithine deacetylase: 8284605; aminoacylase: 8274101, 8285377. Alternatively: N-Acetylornithine + L-Glutamate <=> L-Ornithine + N-Acetyl-L-glutamate (R02282, EC 2.3.1.35). Catalysed by glutamate N-acetyltransferase / amino-acid N-acetyltransferase: 8269377.

## Reaction sequence 8
1) Glycerone phosphate <=> D-Glyceraldehyde 3-phosphate. D-Glyceraldehyde 3-phosphate <=> Glycerone phosphate (R01015, EC 5.3.1.1). Catalysed by triosephosphate isomerase (TIM): 8261657, 8285143, 8286589.
2) D-Glyceraldehyde 3-phosphate <=> 3-Phospho-D-glyceroyl phosphate. D-Glyceraldehyde 3-phosphate + Orthophosphate + NAD+ <=> 3-Phospho-D-glyceroyl phosphate + NADH + H+ (R01061, EC 1.2.1.12). Catalysed by glyceraldehyde 3-phosphate dehydrogenase (phosphorylating): 8259969, 8261567, 8266350, 8272110.
3) 3-Phospho-D-glyceroyl phosphate <=> 3-Phospho-D-glycerate. ATP + 3-Phospho-D-glycerate <=> ADP + 3-Phospho-D-glyceroyl phosphate (R01512, EC 2.7.2.3). Catalysed by phosphoglycerate kinase: 8259993, 8259994, 8284499.
4) 3-Phospho-D-glycerate <=> 2-Phospho-D-glycerate. 2-Phospho-D-glycerate <=> 3-Phospho-D-glycerate (R01518, EC 5.4.2.11, 5.4.2.12). Catalysed by 2,3-bisphosphoglycerate-dependent phosphoglycerate mutase: 8263037; 2,3-bisphosphoglycerate-independent phosphoglycerate mutase: 8283033; 2,3-bisphosphoglycerate-dependent phosphoglycerate mutase: 8267232.
5) 2-Phospho-D-glycerate <=> Phosphoenolpyruvate. 2-Phospho-D-glycerate <=> Phosphoenolpyruvate + H2O (R00658, EC 4.2.1.11). Catalysed by enolase 1/2/3: 8264565, 8266032, 8279785, 8288376.
6) Phosphoenolpyruvate => Pyruvate. ATP + Pyruvate <=> ADP + Phosphoenolpyruvate (R00200, EC 2.7.1.40). Catalysed by pyruvate kinase: 8260411, 8260756, 8263597, 8268911, 8268912, 8274371, 8274900, 8276535, 8277060, 8280200, 8282154, 8284630.

## Reaction sequence 9
1) D-Fructose 6-phosphate + D-Glyceraldehyde 3-phosphate <=> D-Erythrose 4-phosphate + D-Xylulose 5-phosphate (R01067, EC 2.2.1.1). Catalysed by transketolase: 8270608, 8273536.
2) D-Erythrose 4-phosphate + D-Fructose 6-phosphate <=> Sedoheptulose 7-phosphate + D-Glyceraldehyde 3-phosphate. Sedoheptulose 7-phosphate + D-Glyceraldehyde 3-phosphate <=> D-Erythrose 4-phosphate + D-Fructose 6-phosphate (R08575, EC 2.2.1.2). Catalysed by transaldolase: 8279862, 8285701.
3) Sedoheptulose 7-phosphate + D-Glyceraldehyde 3-phosphate <=> D-Ribose 5-phosphate + D-Xylulose 5-phosphate (R01641, EC 2.2.1.1). Catalysed by transketolase: 8270608, 8273536.
4) D-Xylulose 5-phosphate <=> D-Ribulose 5-phosphate. D-Ribulose 5-phosphate <=> D-Xylulose 5-phosphate (R01529, EC 5.1.3.1). Catalysed by ribulose-phosphate 3-epimerase: 8263403, 8271474.
5) D-Ribulose 5-phosphate <=> D-Ribose 5-phosphate. D-Ribose 5-phosphate <=> D-Ribulose 5-phosphate (R01056, EC 5.3.1.6). Catalysed by ribose 5-phosphate isomerase A: 8266554, 8283913, 8289348.

## Reaction sequence 10
1) Oxaloacetate + Acetyl-CoA => Citrate. Citrate + CoA <=> Acetyl-CoA + H2O + Oxaloacetate (R00351, EC 2.3.3.1). Catalysed by citrate synthase: 8268683, 8289310.
2) Citrate => Isocitrate. Citrate <=> cis-Aconitate + H2O (R01325, EC 4.2.1.3). Catalysed by aconitate hydratase: 8267700, 8274835, 8279846. Then: Isocitrate <=> cis-Aconitate + H2O (R01900, EC 4.2.1.3). Catalysed by aconitate hydratase: 8267700, 8274835, 8279846. Alternatively: Citrate <=> Isocitrate (R01324, EC 4.2.1.3). Catalysed by aconitate hydratase: 8267700, 8274835, 8279846.
3) Isocitrate => 2-Oxoglutarate. Isocitrate + NADP+ <=> Oxalosuccinate + NADPH + H+ (R01899, EC 1.1.1.42). Catalysed by isocitrate dehydrogenase: 8258744, 8270229, 8289823. Then: Oxalosuccinate <=> 2-Oxoglutarate + CO2 (R00268, EC 1.1.1.42). Catalysed by isocitrate dehydrogenase: 8258744, 8270229, 8289823. Alternatively: Isocitrate + NADP+ <=> 2-Oxoglutarate + CO2 + NADPH + H+ (R00267, EC 1.1.1.42). Catalysed by isocitrate dehydrogenase: 8258744, 8270229, 8289823. Alternatively: Isocitrate + NAD+ <=> 2-Oxoglutarate + CO2 + NADH + H+ (R00709, EC 1.1.1.41). Catalysed by isocitrate dehydrogenase (NAD+): 8267178, 8284513.

## Reaction sequence 11
1) Chorismate <=> Prephenate (R01715, EC 5.4.99.5). Catalysed by chorismate mutase: 8274187, 8281280, 8289155.
2) Prephenate => L-Arogenate. Oxaloacetate + L-Arogenate <=> L-Aspartate + Prephenate (R01731, EC 2.6.1.78). Catalysed by bifunctional aspartate aminotransferase and glutamate/aspartate-prephenate aminotransferase: 8265602. Alternatively: L-Arogenate + 2-Oxoglutarate <=> Prephenate + L-Glutamate (R07276, EC 2.6.1.79). Catalysed by bifunctional aspartate aminotransferase and glutamate/aspartate-prephenate aminotransferase: 8265602.
3) L-Arogenate => L-Phenylalanine. L-Arogenate <=> L-Phenylalanine + H2O + CO2 (R00691, EC 4.2.1.51, 4.2.1.91). Catalysed by arogenate/prephenate dehydratase: 8260688, 8267024, 8284188, 8289746.

## Reaction sequence 12
1) 3-Phospho-D-glycerate <=> 3-Phosphonooxypyruvate. 3-Phospho-D-glycerate + NAD+ <=> 3-Phosphonooxypyruvate + NADH + H+ (R01513, EC 1.1.1.95). Catalysed by D-3-phosphoglycerate dehydrogenase / 2-oxoglutarate reductase: 8264748, 8288126, 8288553.
2) 3-Phosphonooxypyruvate <=> O-Phospho-L-serine. O-Phospho-L-serine + 2-Oxoglutarate <=> 3-Phosphonooxypyruvate + L-Glutamate (R04173, EC 2.6.1.52). Catalysed by phosphoserine aminotransferase: 8268758.
3) O-Phospho-L-serine => L-Serine. O-Phospho-L-serine + H2O <=> L-Serine + Orthophosphate (R00582, EC 3.1.3.3). Catalysed by phosphoserine phosphatase: 8284432.

## Reaction sequence 13
1) L-Glutamate => L-Glutamyl 5-phosphate. ATP + L-Glutamate <=> ADP + L-Glutamyl 5-phosphate (R00239, EC 2.7.2.11). Catalysed by delta-1-pyrroline-5-carboxylate synthetase: 8287478.
2) L-Glutamyl 5-phosphate => L-Glutamate 5-semialdehyde. L-Glutamate 5-semialdehyde + Orthophosphate + NADP+ <=> L-Glutamyl 5-phosphate + NADPH + H+ (R03313, EC 1.2.1.41). Catalysed by delta-1-pyrroline-5-carboxylate synthetase: 8287478.
3) L-Glutamate 5-semialdehyde => (S)-1-Pyrroline-5-carboxylate. L-Glutamate 5-semialdehyde <=> (S)-1-Pyrroline-5-carboxylate + H2O (R03314). Non-enzymatic.
4) (S)-1-Pyrroline-5-carboxylate => L-Proline. L-Proline + NADP+ <=> (S)-1-Pyrroline-5-carboxylate + NADPH + H+ (R01251, EC 1.5.1.2). Catalysed by pyrroline-5-carboxylate reductase: 8286644.

## Reaction sequence 14
1) Carbamoyl phosphate + L-Ornithine => L-Citrulline. Carbamoyl phosphate + L-Ornithine <=> Orthophosphate + L-Citrulline (R01398, EC 2.1.3.3). Catalysed by ornithine carbamoyltransferase: 8288958.
2) L-Citrulline + L-Aspartate => N-(L-Arginino)succinate. ATP + L-Citrulline + L-Aspartate <=> AMP + Diphosphate + N-(L-Arginino)succinate (R01954, EC 6.3.4.5). Catalysed by argininosuccinate synthase: 8262817, 8263726.
3) N-(L-Arginino)succinate => L-Arginine + Fumarate. N-(L-Arginino)succinate <=> Fumarate + L-Arginine (R01086, EC 4.3.2.1). Catalysed by argininosuccinate lyase: 8268419.

## Reaction sequence 15
1) L-Serine => O-Acetyl-L-serine. L-Serine + Acetyl-CoA <=> O-Acetyl-L-serine + CoA (R00586, EC 2.3.1.30). Catalysed by serine O-acetyltransferase: 8265079, 8266938.
2) O-Acetyl-L-serine + Hydrogen sulfide => L-Cysteine. O-Acetyl-L-serine + Hydrogen sulfide <=> L-Cysteine + Acetate (R00897, EC 2.5.1.47). Catalysed by cysteine synthase: 8280918, 8286373, 8286843, 8288430, 8288431, 8288432, 8288433, 8288434; L-3-cyanoalanine synthase/ cysteine synthase: 8261899, 8278514.

## Reaction sequence 16
1) Chorismate => Prephenate. Reaction R01715 (8274187, 8281280, 8289155), as in step 1 of reaction sequence 11.
2) Prephenate => Phenylpyruvate. Prephenate <=> Phenylpyruvate + H2O + CO2 (R01373, EC 4.2.1.51, 4.2.1.91). Catalysed by arogenate/prephenate dehydratase: 8260688, 8267024, 8284188, 8289746.
3) Phenylpyruvate => L-Phenylalanine. L-Phenylalanine + 2-Oxoglutarate <=> Phenylpyruvate + L-Glutamate (R00694, EC 2.6.1.1, 2.6.1.9). Catalysed by aspartate aminotransferase, chloroplastic: 8274213; histidinol-phosphate aminotransferase: 8268787; aspartate aminotransferase, cytoplasmic: 8268349, 8271205, 8271206; aspartate aminotransferase, mitochondrial: 8269363, 8271160; bifunctional aspartate aminotransferase and glutamate/aspartate-prephenate aminotransferase: 8265602.

## Reaction sequence 17 (genes listed for only part of it)
1) Pyruvate => (R)-2-Methylmalate. Reaction R07399. No gene is listed for this step.
2) (R)-2-Methylmalate => 2-Methylmaleate. (R)-2-Methylmalate <=> 2-Methylmaleate + H2O (R03896, EC 4.2.1.35). Catalysed by 3-isopropylmalate/(R)-2-methylmalate dehydratase large subunit: 8265721, 8265722; 3-isopropylmalate/(R)-2-methylmalate dehydratase small subunit: 8267727.
3) 2-Methylmaleate => D-erythro-3-Methylmalate. 2-Methylmaleate + H2O <=> D-erythro-3-Methylmalate (R03898, EC 4.2.1.35). Catalysed by 3-isopropylmalate/(R)-2-methylmalate dehydratase large subunit: 8265721, 8265722; 3-isopropylmalate/(R)-2-methylmalate dehydratase small subunit: 8267727.
4) D-erythro-3-Methylmalate => 2-Oxobutanoate. 2-Oxobutanoate + CO2 + NADH + H+ <=> D-erythro-3-Methylmalate + NAD+ (R00994, EC 1.1.1.85). Catalysed by 3-isopropylmalate dehydrogenase: 8283093.

## Further reactions
  N-Acetyl-L-citrulline => L-Citrulline. N-Acetyl-L-citrulline + H2O <=> Acetate + L-Citrulline (R09107, EC 3.5.1.16). Catalysed by acetylornithine deacetylase: 8284605.
  L-Threonine => 2-Oxobutanoate. L-Threonine <=> 2-Oxobutanoate + Ammonia (R00996, EC 4.3.1.19). Catalysed by threonine dehydratase: 8274901.
  L-Methionine => S-Adenosyl-L-methionine. Orthophosphate + Diphosphate + S-Adenosyl-L-methionine <=> ATP + L-Methionine + H2O (R00177, EC 2.5.1.6). Catalysed by S-adenosylmethionine synthetase: 8261334, 8265897, 8274952, 8275224, 8283996.
  L-Arginine => L-Ornithine + Urea. L-Arginine + H2O <=> L-Ornithine + Urea (R00551, EC 3.5.3.1). Catalysed by arginase: 8270604.
  O-Phospho-L-homoserine => L-Threonine. O-Phospho-L-homoserine + H2O <=> L-Threonine + Orthophosphate (R01466, EC 4.2.3.1). Catalysed by threonine synthase: 8272525, 8284687.
  D-Fructose 6-phosphate <=> D-Fructose 1,6-bisphosphate. ATP + D-Fructose 6-phosphate <=> ADP + D-Fructose 1,6-bisphosphate (R00756, EC 2.7.1.11). Catalysed by 6-phosphofructokinase 1: 8264763, 8265118, 8267060, 8273761, 8275648, 8289657.
  D-Fructose 1,6-bisphosphate <=> D-Glyceraldehyde 3-phosphate. D-Fructose 1,6-bisphosphate <=> Glycerone phosphate + D-Glyceraldehyde 3-phosphate (R01068, EC 4.1.2.13). Catalysed by fructose-bisphosphate aldolase, class I: 8262265, 8275109, 8276104, 8284370, 8286656, 8288389.
  3-(4-Hydroxyphenyl)pyruvate => L-Tyrosine. L-Tyrosine + 2-Oxoglutarate <=> 3-(4-Hydroxyphenyl)pyruvate + L-Glutamate (R00734, EC 2.6.1.1, 2.6.1.9). Catalysed by aspartate aminotransferase, chloroplastic: 8274213; histidinol-phosphate aminotransferase: 8268787; aspartate aminotransferase, cytoplasmic: 8268349, 8271205, 8271206; aspartate aminotransferase, mitochondrial: 8269363, 8271160; bifunctional aspartate aminotransferase and glutamate/aspartate-prephenate aminotransferase: 8265602.
  L-Arogenate => L-Tyrosine. L-Arogenate + NADP+ <=> L-Tyrosine + CO2 + NADPH + H+ (R00733, EC 1.3.1.78). Catalysed by arogenate dehydrogenase (NADP+), plant: 107261139, 8259490, 8263848.
  D-Ribose 5-phosphate => 5-Phospho-alpha-D-ribose 1-diphosphate. ATP + D-Ribose 5-phosphate <=> AMP + 5-Phospho-alpha-D-ribose 1-diphosphate (R01049, EC 2.7.6.1). Catalysed by ribose-phosphate pyrophosphokinase: 8266684, 8289057, 8289061.
  3-Methyl-2-oxobutanoic acid => alpha-Isopropylmalate. alpha-Isopropylmalate + CoA <=> Acetyl-CoA + 3-Methyl-2-oxobutanoic acid + H2O (R01213, EC 2.3.3.13). Catalysed by 2-isopropylmalate synthase: 8269745.
  alpha-Isopropylmalate => (2R,3S)-3-Isopropylmalate. (2R,3S)-3-Isopropylmalate <=> alpha-Isopropylmalate (R10170, EC 4.2.1.33). Catalysed by 3-isopropylmalate/(R)-2-methylmalate dehydratase large subunit: 8265721, 8265722; 3-isopropylmalate/(R)-2-methylmalate dehydratase small subunit: 8267727.
  (2R,3S)-3-Isopropylmalate => 4-Methyl-2-oxopentanoate. (2R,3S)-3-Isopropylmalate + NAD+ <=> 4-Methyl-2-oxopentanoate + CO2 + NADH + H+ (R10052, EC 1.1.1.85). Catalysed by 3-isopropylmalate dehydrogenase: 8283093.
  L-Aspartate <=> Oxaloacetate. L-Aspartate + 2-Oxoglutarate <=> Oxaloacetate + L-Glutamate (R00355, EC 2.6.1.1). Catalysed by aspartate aminotransferase, chloroplastic: 8274213; aspartate aminotransferase, cytoplasmic: 8268349, 8271205, 8271206; aspartate aminotransferase, mitochondrial: 8269363, 8271160.
  L-Aspartate => L-Asparagine. ATP + L-Aspartate + L-Glutamine + H2O <=> AMP + Diphosphate + L-Asparagine + L-Glutamate (R00578, EC 6.3.5.4). Catalysed by asparagine synthase (glutamine-hydrolysing): 8269062, 8278939.
  L-Glutamate => L-Glutamine. ATP + L-Glutamate + Ammonia <=> ADP + Orthophosphate + L-Glutamine (R00253, EC 6.3.1.2). Catalysed by glutamine synthetase: 8261490, 8281440.
  L-Threonine <=> Glycine. L-Threonine <=> Glycine + Acetaldehyde (R00751, EC 4.1.2.48). Catalysed by threonine aldolase: 8258622.
  Glycine <=> L-Serine. 5,10-Methylenetetrahydrofolate + Glycine + H2O <=> Tetrahydrofolate + L-Serine (R00945, EC 2.1.2.1). Catalysed by glycine hydroxymethyltransferase: 8260084, 8262997, 8270249, 8280329, 8284566, 8286891.
  L-Serine => Pyruvate. L-Serine <=> Pyruvate + Ammonia (R00220, EC 4.3.1.19). Catalysed by threonine dehydratase: 8274901.
  2-Oxoglutarate <=> L-Glutamate. L-Alanine + 2-Oxoglutarate <=> Pyruvate + L-Glutamate (R00258, EC 2.6.1.2). Catalysed by alanine transaminase: 8276551; glutamate--glyoxylate aminotransferase: 8273496.
  (S)-1-Pyrroline-5-carboxylate => L-Proline. L-Proline + NAD+ <=> (S)-1-Pyrroline-5-carboxylate + NADH + H+ (R01248, EC 1.5.1.2). Catalysed by pyrroline-5-carboxylate reductase: 8286644.
  O-Phospho-L-serine => L-Cysteine. O-Phospho-L-serine + Hydrogen sulfide <=> L-Cysteine + Orthophosphate (R07274, EC 2.5.1.47). Catalysed by cysteine synthase: 8280918, 8286373, 8286843, 8288430, 8288431, 8288432, 8288433, 8288434.
  O-Acetyl-L-serine => S-Sulfo-L-cysteine. O-Acetyl-L-serine + Thiosulfate <=> S-Sulfo-L-cysteine + Acetate (R03132, EC 2.5.1.144). Catalysed by S-sulfo-L-cysteine synthase (O-acetyl-L-serine-dependent): 8268576.
  L-Histidinol => L-Histidine. L-Histidinol + 2 NAD+ + H2O <=> L-Histidine + 2 NADH + 2 H+ (R01158, EC 1.1.1.23). Catalysed by histidinol dehydrogenase: 8282490.
  L-Leucine <=> 4-Methyl-2-oxopentanoate. L-Leucine + 2-Oxoglutarate <=> 4-Methyl-2-oxopentanoate + L-Glutamate (R01090, EC 2.6.1.42). Catalysed by branched-chain amino acid aminotransferase: 8265233, 8265234, 8265235, 8267663, 8268869.

## Other genes on the map
  8274353: glutamate synthase 1 [NADH], chloroplastic isoform X1 [K00264; EC 1.4.1.14]

Name of this pathway: Biosynthesis of amino acids - Ricinus communis (castor bean)
KEGG pathway rcu01230
Class: Pathway map

This map presents a modular architecture of the biosynthesis pathways of twenty amino acids, which may be viewed as consisting of the core part and its extensions. The core part is the KEGG module for conversion of three-carbon compounds from glyceraldehyde-3P to pyruvate, together with the pathways around serine and glycine. This KEGG module is the most conserved one in the KEGG MODULE database and is found in almost all the completely sequenced genomes. The extensions are the pathways containing the reaction modules RM001, RM033, RM032, and RM002 for biosynthesis of branched-chain amino acids (left) and basic amino acids (bottom), and the pathways for biosynthesis of histidine and aromatic amino acids (top right). It is interesting to note that the so-called essential amino acids that cannot be synthesized in human and other organisms generally appear in these extensions. Furthermore, the bottom extension of basic amino acids appears to be most divergent containing multiple pathways for lysine biosynthesis and multiple gene sets for arginine biosynthesis.

## Modules complete in this genome
  Lysine biosynthesis, DAP aminotransferase pathway, aspartate => lysine (M00527)
  Valine/isoleucine biosynthesis, pyruvate => valine / 2-oxobutanoate => isoleucine (M00019)
  Serine biosynthesis, glycerate-3P => serine (M00020)
  Cysteine biosynthesis, serine => cysteine (M00021)
  Shikimate pathway, phosphoenolpyruvate + erythrose-4P => chorismate (M00022)
  Tryptophan biosynthesis, chorismate => tryptophan (M00023)
  Histidine biosynthesis, PRPP => histidine (M00026)
  Ornithine biosynthesis, glutamate => ornithine (M00028)
  Tyrosine biosynthesis, chorismate => arogenate => tyrosine (M00040)
  Citrate cycle, first carbon oxidation, oxaloacetate => 2-oxoglutarate (M00010)
  Glycolysis, core module involving three-carbon compounds (M00002)
  PRPP biosynthesis, ribose-5P => PRPP (M00005)
  Pentose phosphate pathway, non-oxidative phase, fructose-6P => ribose-5P (M00007)
  Proline biosynthesis, glutamate => proline (M00015)
  Methionine biosynthesis, aspartate => homoserine => methionine (M00017)
  Threonine biosynthesis, aspartate => homoserine => threonine (M00018)
  Isoleucine biosynthesis, threonine => 2-oxobutanoate => isoleucine (M00570)
  Leucine biosynthesis, 2-oxoisovalerate => 2-oxoisocaproate (M00432)
  Arginine biosynthesis, ornithine => arginine (M00844)
  Phenylalanine biosynthesis, chorismate => arogenate => phenylalanine (M00910)
